SRR9221997.asm1 (Gibbons-Lab/2021_microbiome_course_data): Transport (part 2 of 2)
Organism: an organism or community that the file does not name
171 reactions and 124 genes.
The model file names no subsystems; reactions are grouped by the subsystem or pathway that their identifiers have in BiGG, VMH, KEGG or MetaCyc, so a group may be only a fragment of its pathway.

reaction | equation | compartment | EC | gene rule | PMID
INSt2: Inosine transport in via proton symport | H+ [extracellular space] + Inosine [extracellular space] -> H+ [cytosol] + Inosine [cytosol] | several | - | k141_95_1 | -
LCTSabc: Lactose transport via ABC system (import) | ATP [cytosol] + H2O [cytosol] + Lactose [extracellular space] -> ADP [cytosol] + H+ [cytosol] + Lactose [cytosol] + Phosphate [cytosol] | several | - | k141_100_10 or k141_106_25 or (k141_106_25 and k141_106_26) | -
LEUabc: L-leucine transport via ABC system | ATP [cytosol] + H2O [cytosol] + L-Leucine [extracellular space] -> ADP [cytosol] + H+ [cytosol] + L-Leucine [cytosol] + Phosphate [cytosol] | several | - | k141_169_18 or k141_46_115 or k141_46_116 or k141_47_45 or (k141_106_32 and k141_106_33 and k141_106_34 and k141_106_35) | -
LEUt4rpp: L-leucine transport in via sodium symport | L-Leucine [periplasm] + Sodium [periplasm] <-> L-Leucine [cytosol] + Sodium [cytosol] | several | - | k141_106_46 | -
LEUt2r: L leucine reversible transport via proton symport | H+ [extracellular space] + L-Leucine [extracellular space] -> H+ [cytosol] + L-Leucine [cytosol] | several | - | k141_106_46 or k141_66_16 | -
LYSGLUGLYtr: Tripeptide transport | ATP [cytosol] + H2O [cytosol] + Lysine-glutamine-glycine tripeptide [extracellular space] -> ADP [cytosol] + H+ [cytosol] + Lysine-glutamine-glycine tripeptide [cytosol] + Phosphate [cytosol] | several | - | k141_147_16 | -
LYX_L_Et: L-Lyxose transport (transport mechanism unknown - evidence from biolog data) | L-Lyxose [extracellular space] <-> L-Lyxose [cytosol] | several | - | - | -
MALTHPabc | ATP [cytosol] + H2O [cytosol] + Maltoheptaose [extracellular space] -> ADP [cytosol] + H+ [cytosol] + Maltoheptaose [cytosol] + Phosphate [cytosol] | several | - | k141_182_2 | -
MALTHXabc: Maltohexaose transport via ABC system | ATP [cytosol] + H2O [cytosol] + Maltohexaose [extracellular space] -> ADP [cytosol] + H+ [cytosol] + Maltohexaose [cytosol] + Phosphate [cytosol] | several | - | k141_169_11 and k141_169_13 and k141_169_14 and k141_182_2 | -
MALTTRabc: Maltotriose transport via ABC system | ATP [cytosol] + H2O [cytosol] + Maltotriose [extracellular space] -> ADP [cytosol] + H+ [cytosol] + Maltotriose [cytosol] + Phosphate [cytosol] | several | 3.6.3 | k141_169_11 or k141_169_14 or (k141_169_11 and k141_169_13 and k141_169_14 and k141_182_2) | -
MALTabc: Maltose transport via ABC system | ATP [cytosol] + H2O [cytosol] + Maltose [extracellular space] -> ADP [cytosol] + H+ [cytosol] + Maltose [cytosol] + Phosphate [cytosol] | several | 3.6.3.19 | k141_169_11 or k141_169_14 or k141_182_2 or (k141_106_25 and k141_106_26) or (k141_106_25 and k141_182_2) or (k141_169_13 and k141_169_14) or (k141_169_11 and k141_169_13 and k141_169_14) | -
MALTpts: Maltose transport via PEP:Pyr PTS | Maltose [extracellular space] + Phosphoenolpyruvate [cytosol] -> Maltose 6'-phosphate [cytosol] + Pyruvate [cytosol] | several | - | k141_65_18 or (k141_166_91 and k141_166_92) or (k141_166_91 and k141_166_92 and k141_169_3) | -
MANBabc: Mannobiose transport via ABC transporter | ATP [cytosol] + H2O [cytosol] + Mannobiose (beta-1,4) [extracellular space] -> ADP [cytosol] + H+ [cytosol] + Mannobiose (beta-1,4) [cytosol] + Phosphate [cytosol] | several | - | k141_66_6 | -
MANTRabc: Mannotriose transport via ABC transporter | ATP [cytosol] + H2O [cytosol] + Mannotriose (beta-1,4) [extracellular space] -> ADP [cytosol] + H+ [cytosol] + Mannotriose (beta-1,4) [cytosol] + Phosphate [cytosol] | several | - | k141_66_6 | -
MANTTRabc: Mannotetraose transport via ABC transporter | ATP [cytosol] + H2O [cytosol] + Mannotetraose [extracellular space] -> ADP [cytosol] + H+ [cytosol] + Mannotetraose [cytosol] + Phosphate [cytosol] | several | - | k141_66_6 | -
MANpts: D-mannose transport via PEP:Pyr PTS | D-Mannose [extracellular space] + Phosphoenolpyruvate [cytosol] -> D-Mannose 6-phosphate [cytosol] + Pyruvate [cytosol] | several | - | k141_109_18 or k141_14_5 or (k141_109_21 and k141_14_4) or (k141_109_21 and k141_14_5) or (k141_109_20 and k141_14_2 and k141_14_5) or (k141_14_2 and k141_166_91 and k141_166_92) or (k141_14_3 and k141_166_91 and k141_166_92) or (k141_14_4 and k141_166_91 and k141_166_92) or (k141_166_51 and k141_166_91 and k141_166_92) or (k141_166_51 and k141_166_91 and k141_166_92 and k141_169_3) | -
MELIBabc: Melibiose transport via ABC system (import) | ATP [cytosol] + H2O [cytosol] + Melibiose [extracellular space] -> ADP [cytosol] + H+ [cytosol] + Melibiose [cytosol] + Phosphate [cytosol] | several | - | k141_169_14 | -
METDabc: D-methionine transport via ABC system | ATP [cytosol] + H2O [cytosol] + D-Methionine [extracellular space] -> ADP [cytosol] + H+ [cytosol] + D-Methionine [cytosol] + Phosphate [cytosol] | several | - | k141_1_8 or (k141_106_19 and k141_1_8) or (k141_46_115 and k141_46_116) or (k141_106_21 and k141_1_6 and k141_1_8) or (k141_1_6 and k141_1_7 and k141_1_8) or (k141_106_19 and k141_106_21 and k141_1_6 and k141_1_8) | -
METSOX1abc: L-Methionine S-oxide transport via ABC system | ATP [cytosol] + H2O [cytosol] + L-Methionine Sulfoxide [extracellular space] -> ADP [cytosol] + H+ [cytosol] + L-Methionine Sulfoxide [cytosol] + Phosphate [cytosol] | several | - | k141_1_6 and k141_1_7 | -
METSOX2abc: L-Methionine R-oxide transport via ABC system | ATP [cytosol] + H2O [cytosol] + L-methionine-R-sulfoxide [extracellular space] -> ADP [cytosol] + H+ [cytosol] + L-methionine-R-sulfoxide [cytosol] + Phosphate [cytosol] | several | - | k141_1_6 and k141_1_7 | -
METSRabc: L methionine R oxide transport via ABC system | ATP [cytosol] + H2O [cytosol] + L methionine R oxide [extracellular space] -> ADP [cytosol] + H+ [cytosol] + L methionine R oxide [cytosol] + Phosphate [cytosol] | several | - | (k141_46_115 and k141_46_116) or (k141_1_6 and k141_1_7 and k141_1_8) | -
METSabc: L methionine S oxide transport via ABC system | ATP [cytosol] + H2O [cytosol] + L Methionine S oxide [extracellular space] -> ADP [cytosol] + H+ [cytosol] + L Methionine S oxide [cytosol] + Phosphate [cytosol] | several | - | (k141_46_115 and k141_46_116) or (k141_1_6 and k141_1_7 and k141_1_8) | -
METabc: L-methionine transport via ABC system | ATP [cytosol] + H2O [cytosol] + L-Methionine [extracellular space] -> ADP [cytosol] + H+ [cytosol] + L-Methionine [cytosol] + Phosphate [cytosol] | several | - | k141_106_21 or k141_169_18 or k141_1_8 or k141_46_115 or k141_46_116 or k141_47_45 or (k141_106_19 and k141_1_8) or (k141_106_21 and k141_1_6) or (k141_46_115 and k141_46_116) or (k141_106_21 and k141_1_6 and k141_1_8) or (k141_1_6 and k141_1_7 and k141_1_8) | -
MNLpts: Mannitol transport via PEP:Pyr PTS | D-Mannitol [extracellular space] + Phosphoenolpyruvate [cytosol] -> D-Mannitol 1-phosphate [cytosol] + Pyruvate [cytosol] | several | - | k141_166_91 and k141_166_92 | -
MSO3abc: Methanesulfonate transport via ABC system | ATP [cytosol] + H2O [cytosol] + Methanesulfonate [extracellular space] -> ADP [cytosol] + H+ [cytosol] + Methanesulfonate [cytosol] + Phosphate [cytosol] | several | - | k141_66_1 | -
NAKt2pp: Potassium/sodium symport system (periplasm) | Potassium [periplasm] + Sodium [periplasm] -> Potassium [cytosol] + Sodium [cytosol] | several | - | k141_42_34 | -
Kt1: Potassium transport via uniport (facilitated diffusion) | Potassium [extracellular space] <-> Potassium [cytosol] | several | - | k141_10_17 or k141_87_44 | -
NH4t4: Ammonium transport out via K+ antiport | Potassium [cytosol] + Ammonium [extracellular space] -> Potassium [extracellular space] + Ammonium [cytosol] | several | - | k141_42_79 | -
NAt3_2: Sodium proton antiporter (H:NA is 2) | 2 H+ [extracellular space] + Sodium [cytosol] -> 2 H+ [cytosol] + Sodium [extracellular space] | several | - | k141_66_15 | -
NH4tpp_1: Ammonia ireversible transport (periplasm) | H+ [periplasm] + Ammonium [periplasm] -> H+ [cytosol] + Ammonium [cytosol] | several | - | k141_42_79 | -
NO3t7: Nitrate transport in via nitrite antiport | Nitrite [cytosol] + Nitrate [extracellular space] -> Nitrite [extracellular space] + Nitrate [cytosol] | several | - | - | -
OXAt_1 | Oxalate [extracellular space] <-> Oxalate [cytosol] | several | - | - | -
PHEt2r: L phenylalanine reversible transport via proton symport | H+ [extracellular space] + L-Phenylalanine [extracellular space] -> H+ [cytosol] + L-Phenylalanine [cytosol] | several | - | k141_110_11 or (k141_106_43 and k141_66_16) or (k141_149_23 and k141_66_16) | -
PIabc: Phosphate transport via ABC system | ATP [cytosol] + H2O [cytosol] + Phosphate [extracellular space] -> ADP [cytosol] + H+ [cytosol] + 2 Phosphate [cytosol] | several | 3.6.3.27 | k141_45_58 or k141_56_20 or k141_56_21 or k141_56_22 or k141_56_23 or (k141_45_60 and k141_56_23) or (k141_45_59 and k141_45_60 and k141_56_23) or (k141_45_59 and k141_45_62 and k141_56_21) or (k141_45_60 and k141_56_20 and k141_56_23) or (k141_45_58 and k141_45_60 and k141_45_62 and k141_56_20) or (k141_45_58 and k141_45_62 and k141_56_20 and k141_56_21) or (k141_45_58 and k141_45_62 and k141_56_20 and k141_56_21 and k141_56_22) | -
PPAP_Et: Propanoyl phosphate transport (transport mechanism unknown - evidence from biolog data) | Propanoyl phosphate [extracellular space] <-> Propanoyl phosphate [cytosol] | several | - | - | -
PPIabc: Diphosphate transport in via ABC system | ATP [cytosol] + H2O [cytosol] + Diphosphate [extracellular space] -> ADP [cytosol] + H+ [cytosol] + Phosphate [cytosol] + Diphosphate [cytosol] | several | - | k141_45_58 and k141_45_62 and k141_56_20 and k141_56_21 and k141_56_22 | -
PROHISGLUtr: Tripeptide Opp3 transport | ATP [cytosol] + H2O [cytosol] + Proline-histidine-glutamine tripeptide [extracellular space] -> ADP [cytosol] + H+ [cytosol] + Phosphate [cytosol] + Proline-histidine-glutamine tripeptide [cytosol] | several | - | k141_66_3 and k141_66_4 and k141_66_5 and k141_66_6 and k141_66_7 | -
PROabc: L-proline transport via ABC system | ATP [cytosol] + H2O [cytosol] + L-Proline [extracellular space] -> ADP [cytosol] + H+ [cytosol] + Phosphate [cytosol] + L-Proline [cytosol] | several | - | k141_156_46 or k141_169_18 or k141_1_8 or k141_27_20 or k141_46_115 or k141_46_116 or k141_47_45 or (k141_140_3 and k141_27_20) | -
PTRCabc: Putrescine transport via ABC system | ATP [cytosol] + H2O [cytosol] + Putrescine [extracellular space] -> ADP [cytosol] + H+ [cytosol] + Phosphate [cytosol] + Putrescine [cytosol] | several | 3.6.3.31 | k141_140_4 or k141_27_20 or (k141_140_1 and k141_140_4) or (k141_140_1 and k141_140_2 and k141_140_4) or (k141_140_1 and k141_140_2 and k141_140_3 and k141_140_4) | -
AGMPTRCtpp: Agmatine/putrescine antiporter (periplasm) | Agmatine [periplasm] + Putrescine [cytosol] <-> Agmatine [cytosol] + Putrescine [periplasm] | several | - | k141_106_43 or k141_149_23 | -
RIBFLVt2: Riboflavin transport in via proton symport | H+ [extracellular space] + Riboflavin C17H20N4O6 [extracellular space] -> H+ [cytosol] + Riboflavin C17H20N4O6 [cytosol] | several | - | k141_46_1 or (k141_45_48 and k141_45_49 and k141_45_50) | -
RMNabc: L-rhamnose transport (ATP-dependent) | ATP [cytosol] + H2O [cytosol] + L-Rhamnose [extracellular space] -> ADP [cytosol] + H+ [cytosol] + Phosphate [cytosol] + L-Rhamnose [cytosol] | several | - | k141_100_11 and k141_100_9 and k141_66_3 and k141_66_4 | -
SALCpts: Salicin transport via PEP:Pyr PTS | Phosphoenolpyruvate [cytosol] + Salicin [extracellular space] -> Pyruvate [cytosol] + Salicin 6-phosphate [cytosol] | several | - | (k141_166_91 and k141_166_92) or (k141_166_92 and k141_25_19) or (k141_166_91 and k141_166_92 and k141_169_2) | -
SALCt | Salicylate [extracellular space] <-> Salicylate [cytosol] | several | - | - | -
SERGLUGLNtr: Tripeptide transport | ATP [cytosol] + H2O [cytosol] + Serine-glutamine-glycine tripeptide [extracellular space] -> ADP [cytosol] + H+ [cytosol] + Phosphate [cytosol] + Serine-glutamine-glycine tripeptide [cytosol] | several | - | k141_147_16 or (k141_66_3 and k141_66_4 and k141_66_5 and k141_66_6 and k141_66_7) | -
SERabcpp: L-serine transport via ABC system (periplasm) | ATP [cytosol] + H2O [cytosol] + L-Serine [periplasm] -> ADP [cytosol] + H+ [cytosol] + Phosphate [cytosol] + L-Serine [cytosol] | several | - | k141_106_32 and k141_106_34 and k141_106_35 and k141_116_57 | -
SERt2r: L serine reversible transport via proton symport | H+ [extracellular space] + L-Serine [extracellular space] -> H+ [cytosol] + L-Serine [cytosol] | several | - | k141_102_17 or k141_110_11 | -
SKMt2 | H+ [extracellular space] + Shikimate [extracellular space] -> H+ [cytosol] + Shikimate [cytosol] | several | - | k141_109_23 | -
SPMDabc: Spermidine transport via ABC system | ATP [cytosol] + H2O [cytosol] + Spermidine [extracellular space] -> ADP [cytosol] + H+ [cytosol] + Phosphate [cytosol] + Spermidine [cytosol] | several | 3.6.3.31 | k141_140_2 or k141_140_4 or (k141_140_1 and k141_140_4) or (k141_140_1 and k141_140_2 and k141_140_4) or (k141_140_1 and k141_140_2 and k141_140_3 and k141_140_4) | -
SUCRabcpp_syn: Sucrose ABC transporter (periplasm) | ATP [cytosol] + H2O [cytosol] + Sucrose [periplasm] -> ADP [cytosol] + H+ [cytosol] + Phosphate [cytosol] + Sucrose [cytosol] | several | - | k141_182_2 | -
SUCpts: Sucrose transport via PEP:Pyr PTS | Phosphoenolpyruvate [cytosol] + Sucrose [extracellular space] -> Pyruvate [cytosol] + Sucrose 6-phosphate [cytosol] | several | - | k141_169_7 or (k141_166_91 and k141_166_92) or (k141_166_91 and k141_166_92 and k141_169_7) | -
SULabc: Sulfate transport via ABC system | ATP [cytosol] + H2O [cytosol] + Sulfate [extracellular space] -> ADP [cytosol] + H+ [cytosol] + Phosphate [cytosol] + Sulfate [cytosol] | several | 3.6.3.25 | k141_56_33 or k141_64_5 or k141_99_1 or (k141_56_20 and k141_66_1) | -
St: Sulfur diffusion | Sulfur [extracellular space] <-> Sulfur [cytosol] | several | - | none (spontaneous) | -
THMDt2: Thymidine transport in via proton symport | H+ [extracellular space] + Thymidine [extracellular space] -> H+ [cytosol] + Thymidine [cytosol] | several | - | k141_95_1 | -
THMabc: Thiamine transport via ABC system | ATP [cytosol] + H2O [cytosol] + Thiamin [extracellular space] -> ADP [cytosol] + H+ [cytosol] + Phosphate [cytosol] + Thiamin [cytosol] | several | - | k141_106_4 | -
THRt2r: L threonine reversible transport via proton symport | H+ [extracellular space] + L-Threonine [extracellular space] -> H+ [cytosol] + L-Threonine [cytosol] | several | - | k141_110_11 | -
TREabc: Trehalose  transport via ABC system | ATP [cytosol] + H2O [cytosol] + Trehalose [extracellular space] -> ADP [cytosol] + H+ [cytosol] + Phosphate [cytosol] + Trehalose [cytosol] | several | - | k141_169_11 or k141_182_2 | -
TREpts: Trehalose transport via PEP:Pyr PTS | Phosphoenolpyruvate [cytosol] + Trehalose [extracellular space] -> Pyruvate [cytosol] + Alpha,alpha'-Trehalose 6-phosphate [cytosol] | several | 2.7.1.69 | k141_169_3 or (k141_166_91 and k141_166_92 and k141_169_2) or (k141_166_91 and k141_166_92 and k141_169_7) | -
TRPt2r: L tryptophan reversible transport via proton symport | H+ [extracellular space] + L-Tryptophan [extracellular space] -> H+ [cytosol] + L-Tryptophan [cytosol] | several | - | k141_106_43 or k141_110_11 or k141_149_23 | -
TSULabc: Thiosulfate transport via ABC system | ATP [cytosol] + H2O [cytosol] + Thiosulfate [extracellular space] -> ADP [cytosol] + H+ [cytosol] + Phosphate [cytosol] + Thiosulfate [cytosol] | several | 3.6.3.25 | k141_56_33 or k141_64_5 | -
TYRt2r: L tyrosine reversible transport via proton symport | H+ [extracellular space] + L-Tyrosine [extracellular space] -> H+ [cytosol] + L-Tyrosine [cytosol] | several | - | k141_106_43 or k141_110_11 or k141_149_23 | -
URATEt_1: Urate permease | H+ [extracellular space] + Urate [extracellular space] -> H+ [cytosol] + Urate [cytosol] | several | - | k141_161_43 | -
URAt2: Uracil transport in via proton symport | H+ [extracellular space] + Uracil [extracellular space] -> H+ [cytosol] + Uracil [cytosol] | several | - | k141_161_43 | -
VALabc: L-valine transport via ABC system | ATP [cytosol] + H2O [cytosol] + L-Valine [extracellular space] -> ADP [cytosol] + H+ [cytosol] + Phosphate [cytosol] + L-Valine [cytosol] | several | - | k141_169_18 or k141_46_115 or k141_46_116 or k141_47_45 or (k141_106_32 and k141_106_33 and k141_106_34 and k141_106_35) | -
VALt2r: L valine reversible transport via proton symport | H+ [extracellular space] + L-Valine [extracellular space] -> H+ [cytosol] + L-Valine [cytosol] | several | - | k141_106_46 or k141_66_16 | -
XANt2: Xanthine transport in via proton symport | H+ [extracellular space] + Xanthine [extracellular space] -> H+ [cytosol] + Xanthine [cytosol] | several | - | k141_161_43 | -
XYLabc: D-xylose transport via ABC system | ATP [cytosol] + H2O [cytosol] + D-Xylose [extracellular space] -> ADP [cytosol] + H+ [cytosol] + Phosphate [cytosol] + D-Xylose [cytosol] | several | - | (k141_17_4 and k141_17_6) or (k141_100_9 and k141_66_3 and k141_66_4) | -
ZNabc: Zinc transport via ABC system | ATP [cytosol] + H2O [cytosol] + Zinc [extracellular space] -> ADP [cytosol] + H+ [cytosol] + Phosphate [cytosol] + Zinc [cytosol] | several | 3.6.3.5 | k141_101_30 or k141_17_1 or k141_186_13 or k141_66_1 or k141_99_1 or (k141_166_84 and k141_42_9) or (k141_169_27 and k141_186_13) | -
r0963: Facilitated diffusion | Folate [extracellular space] -> Folate [cytosol] | several | - | k141_45_48 and k141_45_49 and k141_45_50 | -
ACTNabc: Acetoin transport via ABC system | R Acetoin [extracellular space] + ATP [cytosol] + H2O [cytosol] -> R Acetoin [cytosol] + ADP [cytosol] + H+ [cytosol] + Phosphate [cytosol] | several | - | k141_31_2 or (k141_138_4 and k141_31_2) | -
ACTNabc1: Acetoin efflux  via ABC system | R Acetoin [cytosol] + ATP [cytosol] + H2O [cytosol] -> R Acetoin [extracellular space] + ADP [cytosol] + H+ [cytosol] + Phosphate [cytosol] | several | - | k141_138_4 and k141_31_2 | -
COBALTt5: Cobalt (Co+2) transport via diffusion (extracellular to cytoplasm) | Co2+ [cytosol] <-> Co2+ [extracellular space] | several | - | k141_42_65 | -
COabc: Cobalt transport via ABC system | ATP [cytosol] + Co2+ [extracellular space] + H2O [cytosol] -> ADP [cytosol] + Co2+ [cytosol] + H+ [cytosol] + Phosphate [cytosol] | several | - | k141_106_4 or k141_45_49 or (k141_166_84 and k141_42_9) or (k141_45_48 and k141_45_49 and k141_45_50) | -
Cuabc: Copper transport via ABC system | ATP [cytosol] + Copper [extracellular space] + H2O [cytosol] -> ADP [cytosol] + Copper [cytosol] + H+ [cytosol] + Phosphate [cytosol] | several | 3.6.3.4 | k141_161_32 | -
Cut1: Copper export via ATPase | ATP [cytosol] + Copper [cytosol] + H2O [cytosol] -> ADP [cytosol] + Copper [extracellular space] + H+ [cytosol] + Phosphate [cytosol] | several | 3.6.3.4 | k141_161_32 | -
MG2abc: Magnesium transport via ABC system | ATP [cytosol] + H2O [cytosol] + Magnesium [extracellular space] -> ADP [cytosol] + H+ [cytosol] + Magnesium [cytosol] + Phosphate [cytosol] | several | 3.6.3.2 | k141_101_49 | -
MGt5: Magnesium transport in/out via permease (no H+) | Magnesium [cytosol] <-> Magnesium [extracellular space] | several | - | k141_42_65 or k141_42_66 | -
MNabc: Manganese transport via ABC system | ATP [cytosol] + H2O [cytosol] + Manganese [extracellular space] -> ADP [cytosol] + H+ [cytosol] + Manganese [cytosol] + Phosphate [cytosol] | several | 3.6.3.35 | k141_112_18 or k141_138_4 or k141_156_37 or k141_186_13 | -
Mn2t | 2 H+ [extracellular space] + Manganese [cytosol] -> 2 H+ [cytosol] + Manganese [extracellular space] | several | - | k141_10_1 | -
MNt2: Manganese transport in via proton symport | H+ [extracellular space] + Manganese [extracellular space] -> H+ [cytosol] + Manganese [cytosol] | several | - | k141_10_1 | -
MOBDabc: Molybdate transport via ABC system | ATP [cytosol] + H2O [cytosol] + Molybdate [extracellular space] -> ADP [cytosol] + H+ [cytosol] + Molybdate [cytosol] + Phosphate [cytosol] | several | 3.6.3.29 | k141_138_4 or k141_56_33 | -
MOBDabc_rev: T06232b | ATP [cytosol] + H2O [cytosol] + Molybdate [cytosol] -> ADP [cytosol] + H+ [cytosol] + Molybdate [extracellular space] + Phosphate [cytosol] | several | 3.6.3.29 | k141_138_4 | -
NIabc: Nickel transport via ABC system | ATP [cytosol] + H2O [cytosol] + Nickel [extracellular space] -> ADP [cytosol] + H+ [cytosol] + Nickel [cytosol] + Phosphate [cytosol] | several | 3.6.3.24 | k141_1_8 or (k141_166_84 and k141_42_9) or (k141_100_11 and k141_166_84 and k141_66_5) or (k141_101_30 and k141_64_4 and k141_66_6) | -
NIt5: Nickel transport in/out via permease(noH+) | Nickel [cytosol] <-> Nickel [extracellular space] | several | - | k141_42_65 | -
RIBabc: D-ribose transport via ABC system | ATP [cytosol] + H2O [cytosol] + D-Ribose [extracellular space] -> ADP [cytosol] + H+ [cytosol] + Phosphate [cytosol] + D-Ribose [cytosol] | several | 3.6.3.17 | k141_17_4 or k141_182_2 or (k141_106_25 and k141_106_26) or (k141_106_25 and k141_182_2) or (k141_106_33 and k141_17_4) or (k141_109_14 and k141_17_4) | -
RIBabc1: D ribose transport out via ABC system | ATP [cytosol] + H2O [cytosol] + D-Ribose [cytosol] -> ADP [cytosol] + H+ [cytosol] + Phosphate [cytosol] + D-Ribose [extracellular space] | several | - | k141_17_4 | -